2702.329 (emmamglass/bacterialvaginosis_interactions): Biosynthesis of unsaturated fatty acids
Organism: Gardnerella vaginalis
10 reactions and 1 gene.
The model file names no subsystems; reactions are grouped by the subsystem or pathway that their identifiers have in BiGG, VMH, KEGG or MetaCyc, so a group may be only a fragment of its pathway.
The model names genes by KEGG entries, such as sper:EW093_07135. These are probably homologs, not this organism's own genes.

1. rxn11714, EC 3.1.2.2
   (5Z,8Z,11Z,14Z,17Z)-Icosapentaenoyl-CoA + H2O => Eicosapentaenoic acid + CoA + H+  (cytosol)
   Genes: sper:EW093_07135

2. rxn11717, EC 3.1.2.2
   8,11,14-Icosatrienoyl-CoA + H2O => 8,11,14-Icosatrienoate + CoA + H+  (cytosol)
   Genes: sper:EW093_07135

3. Arachidoyl-Coa Hydrolase, EC 3.1.2.2
   Icosanoyl-CoA + H2O => Arachidic acid + CoA + H+  (cytosol)
   Genes: sper:EW093_07135

4. Oleoyl-CoA hydrolase, EC 3.1.2.-, 3.1.2.2
   Oleoyl-CoA + H2O => Oleate + CoA + H+  (cytosol)
   Genes: sper:EW093_07135

5. rxn11713, EC 3.1.2.2
   alpha-Linolenoyl-CoA + H2O => Linolenate + CoA + H+  (cytosol)
   Genes: sper:EW093_07135

6. Stearoyl-CoA hydrolase, EC 3.1.2.2
   strcoa + H2O => ocdca + CoA + H+  (cytosol)
   Genes: sper:EW093_07135

7. rxn11715, EC 3.1.2.2
   (4Z,7Z,10Z,13Z,16Z,19Z)-Docosahexaenoyl-CoA + H2O => Docosahexaenoic acid + CoA + H+  (cytosol)
   Genes: sper:EW093_07135

8. LINOLEOYL-RXN, EC 3.1.2.-, 3.1.2.2
   Linoleoyl-CoA + H2O => Linoleate + CoA + H+  (cytosol)
   Genes: sper:EW093_07135

9. rxn11716, EC 3.1.2.2
   gamma-Linolenoyl-CoA + H2O => Gamolenic acid + CoA + H+  (cytosol)
   Genes: sper:EW093_07135

10. R08183, EC 3.1.2.2
   Arachidonyl-CoA + H2O => Arachidonate + CoA + H+  (cytosol)
   Genes: sper:EW093_07135